Nucleotide salvage pathway in Bacillus thuringiensis HD 771
Subsystem of AGORA2 Bacillus thuringiensis HD 771, a genome-scale metabolic model of Bacillus thuringiensis HD 771, version 2.01. It holds 4 reactions and 5 genes.

reaction | equation | compartment | EC | gene rule | PMID
ADPT: Adenine Phosphoribosyltransferase | Adenine + 5-Phospho-alpha-D-ribose 1-diphosphate => AMP + Diphosphate | cytosol | 2.4.2.7, 2.4.2.8 | BTG_RS26705 | -
GUAPRT: Guanine Phosphoribosyltransferase | Guanine + 5-Phospho-alpha-D-ribose 1-diphosphate => GMP + Diphosphate | cytosol | 2.4.2.22, 2.4.2.7, 2.4.2.8 | BTG_RS24445 or BTG_RS20225 | -
HXPRT: Hypoxanthine Phosphoribosyltransferase (Hypoxanthine) | Hypoxanthine + 5-Phospho-alpha-D-ribose 1-diphosphate => IMP + Diphosphate | cytosol | 2.4.2.8 | BTG_RS20225 or BTG_RS24445 | -
UPPRT: uracil phosphoribosyltransferase | 5-Phospho-alpha-D-ribose 1-diphosphate + uracil => Diphosphate + UMP | cytosol | 2.4.2.9 | (BTG_RS29910 or BTG_RS21510) and BTG_RS29910 | -